Glycine, serine and threonine metabolism in an organism or community that the file does not name
Subsystem of bin7.mdl (vicru93/Community-scale-metabolic-modelling-in-AD), a genome-scale metabolic model of an organism or community that the file does not name. It holds 5 reactions and 2 genes.
The model file names no subsystems; reactions are grouped by the subsystem or pathway that their identifiers have in BiGG, VMH, KEGG or MetaCyc, so a group may be only a fragment of its pathway.

reaction | equation | compartment | EC | gene rule | PMID
ATP:L-aspartate 4-phosphotransferase | ATP + L-Aspartate -> 4-Phospho-L-aspartate + ADP | cytosol | 2.7.2.4 | - | -
L-Aspartate-4-semialdehyde:NADP+ oxidoreductase (phosphorylating) | NADPH + H+ + 4-Phospho-L-aspartate -> NADP + Phosphate + L-Aspartate4-semialdehyde | cytosol | 1.2.1.11 | - | -
O-phospho-L-serine phosphohydrolase | H2O + phosphoserine -> Phosphate + L-Serine | cytosol | 3.1.3.3 | - | -
5,10-Methylenetetrahydrofolate:glycine hydroxymethyltransferase | H2O + Glycine + 5-10-Methylenetetrahydrofolate <-> L-Serine + Tetrahydrofolate | cytosol | 2.1.2.1 | bin7_SPAdes_re-assembly_contigs.fa_assembly.RAST.CDS.69 and bin7_SPAdes_re-assembly_contigs.fa_assembly.RAST.CDS.69_mRNA | -
S-Adenosyl-L-methionine:glycine N-methyltransferase | S-Adenosyl-homocysteine + H+ + Sarcosine -> S-Adenosyl-L-methionine + Glycine | cytosol | 2.1.1.20, 2.1.1.156, 2.1.1.162 | - | -